One subsystem of 1588754.0 (lanl/friendlyNets), a genome-scale metabolic model of Veillonellaceae bacterium DNF00626: 3 reactions and 2 genes.
The model file names no subsystems; reactions are grouped by the subsystem or pathway that their identifiers have in BiGG, VMH, KEGG or MetaCyc, so a group may be only a fragment of its pathway.

reaction | equation | compartment | EC | gene rule | PMID
glycerol:NAD+ 2-oxidoreductase | NAD + Glycerol ⇌ NADH + Glycerone + H+ | cytosol | 1.1.1.6 | WP_068720377.1 | -
D-Glyceraldehyde:NAD+ oxidoreductase | H2O + NAD + D-Glyceraldehyde → Glycerate + NADH + 2 H+ | cytosol | 1.2.1.3 | WP_068721043.1 | -
ATP:glycerol 3-phosphotransferase | ATP + Glycerol → ADP + H+ + Glycerol-3-phosphate | cytosol | 2.7.1.30 | - | -

Subsystem: Glycerolipid metabolism